One subsystem of Path2Models BMID000000141827, a genome-scale metabolic model of Hydrogenobaculum sp. 3684: 10 reactions and 7 genes.
The model assigns no subsystems; reactions are grouped by the KEGG pathway of their KEGG reaction, so a group may be only a fragment of its pathway. Arrows are two-way because the pipeline did not curate directions.

reaction | equation | compartment | EC | gene rule | PMID
enzyme N6-(dihydrolipoyl)lysine:NAD+ oxidoreductase | Enzyme N6-(dihydrolipoyl)lysine + adenosine 5'-{3-[1-(3-carbamoylpyridinio)-1,4-anhydro-D-ribitol-5-yl] diphosphate} <=> Enzyme N6-(lipoyl)lysine + adenosine 5'-{3-[1-(3-carbamoyl-1,4-dihydropyridin-1-yl)-1,4-anhydro-D-ribitol-5-yl] diphosphate} + H(+) | intracellular | 1.8.1.4 | hyd:Hyd3684_0082 or hyd:Hyd3684_0327 or hyd:Hyd3684_0524 or hyd:Hyd3684_1224 or hyd:Hyd3684_1412 or hyd:Hyd3684_1413 | 9847135
L-leucine:NAD+ oxidoreductase (deaminating) | L-leucine + H2O + adenosine 5'-{3-[1-(3-carbamoylpyridinio)-1,4-anhydro-D-ribitol-5-yl] diphosphate} <=> 4-methyl-2-oxopentanoate + NH4(+) + adenosine 5'-{3-[1-(3-carbamoyl-1,4-dihydropyridin-1-yl)-1,4-anhydro-D-ribitol-5-yl] diphosphate} + H(+) | intracellular | 1.4.1.9 | hyd:Hyd3684_1344 | 9847135
L-Valine:NAD+ oxidoreductase(deaminating) | L-valine + H2O + adenosine 5'-{3-[1-(3-carbamoylpyridinio)-1,4-anhydro-D-ribitol-5-yl] diphosphate} <=> 3-methyl-2-oxobutanoic acid + NH4(+) + adenosine 5'-{3-[1-(3-carbamoyl-1,4-dihydropyridin-1-yl)-1,4-anhydro-D-ribitol-5-yl] diphosphate} + H(+) | intracellular | 1.4.1.9 | hyd:Hyd3684_1344 | 9847135
L-Isoleucine:oxygen oxidoreductase (deaminating) | L-isoleucine + H2O + O2 <=> (3S)-3-methyl-2-oxopentanoate + NH4(+) + dihydrogen peroxide | intracellular | 1.4.3.2 | hyd:Hyd3684_1344 | 9847135
L-Isoleucine:2-oxoglutarate aminotransferase | (3S)-3-methyl-2-oxopentanoate + L-glutamate <=> L-isoleucine + 2-oxopentanedioic acid | intracellular | 2.6.1.42 | hyd:Hyd3684_1344 | 9847135
L-Valine:2-oxoglutarate aminotransferase | L-valine + 2-oxopentanedioic acid <=> 3-methyl-2-oxobutanoic acid + L-glutamate | intracellular | 2.6.1.42 | hyd:Hyd3684_1344 | 9847135
L-Leucine:2-oxoglutarate aminotransferase | L-leucine + 2-oxopentanedioic acid <=> 4-methyl-2-oxopentanoate + L-glutamate | intracellular | 2.6.1.42 | hyd:Hyd3684_1344 | 9847135
R07603 | (3S)-3-methyl-2-oxopentanoate + 3-[(4-amino-2-methylpyrimidin-5-yl)methyl]-5-[2-(diphosphooxy)ethyl]-4-methyl-1,3-thiazol-3-ium <=> 2-Methyl-1-hydroxybutyl-ThPP + dioxidocarbon | intracellular | 1.2.4.4 | hyd:Hyd3684_0327 or hyd:Hyd3684_1224 | 9847135
R07604 | 2-Methyl-1-hydroxybutyl-ThPP + Enzyme N6-(lipoyl)lysine <=> [Dihydrolipoyllysine-residue (2-methylpropanoyl)transferase] S-(2-methylbutanoyl)dihydrolipoyllysine + 3-[(4-amino-2-methylpyrimidin-5-yl)methyl]-5-[2-(diphosphooxy)ethyl]-4-methyl-1,3-thiazol-3-ium | intracellular | 1.2.4.4 | hyd:Hyd3684_0327 or hyd:Hyd3684_1224 | 9847135
(S)-2-methylbutanoyl-CoA:enzyme N6-(dihydrolipoyl)lysine S-(2-methylbutanoyl)transferase | (S)-2-Methylbutanoyl-CoA + Enzyme N6-(dihydrolipoyl)lysine <=> 3'-phosphonatoadenosine 5'-{3-[(3R)-3-hydroxy-2,2-dimethyl-4-oxo-4-({3-oxo-3-[(2-sulfanylethyl)amino]propyl}amino)butyl] diphosphate} + [Dihydrolipoyllysine-residue (2-methylpropanoyl)transferase] S-(2-methylbutanoyl)dihydrolipoyllysine + 4 protium(1+) | intracellular | 2.3.1.168 | hyd:Hyd3684_0327 or hyd:Hyd3684_1224 | 9847135

Genes: hyd:Hyd3684_0082, hyd:Hyd3684_0327, hyd:Hyd3684_0524, hyd:Hyd3684_1224, hyd:Hyd3684_1412, hyd:Hyd3684_1413, hyd:Hyd3684_1344

Subsystem: Valine, leucine and isoleucine degradation